Urea cycle in Limosilactobacillus ingluviei
Subsystem of Limosilactobacillus_ingluviei_MAG_02_testmultiplegenomes (TheMEMOLab/SalmonMicrobialGenomeAtlas_SMGA), a genome-scale metabolic model of Limosilactobacillus ingluviei. It holds 3 reactions and 2 genes.

1. Acetylornithine deacetylase, reversible
   N(2)-acetyl-L-ornithine + H2O <=> Acetate + Ornithine  (cytosol)
   Genes: Limosilactobacillus_ingluviei_MAG_02__testmultiplegenomes.RAST.CDS.517

2. ornithine carbamoyltransferase, EC 2.1.3.3
   Carbamoyl phosphate + Ornithine <=> L-citrulline + H+ + phosphate  (cytosol)
   Genes: Limosilactobacillus_ingluviei_MAG_02__testmultiplegenomes.RAST.CDS.271

3. L-Glutamate 5-Semialdehyde Dehydratase (Spontaneous)
   L-Glutamate 5-semialdehyde => 1-Pyrroline-5-carboxylate + H2O + H+  (cytosol)

Genes: Limosilactobacillus_ingluviei_MAG_02__testmultiplegenomes.RAST.CDS.517, Limosilactobacillus_ingluviei_MAG_02__testmultiplegenomes.RAST.CDS.271